Pathway: Ribosome biogenesis in eukaryotes - Leifsonia sp. ZF2019
KEGG pathway leiz03008
Organism: Leifsonia sp. ZF2019 (Prokaryotes > Bacteria > Actinomycetota > Leifsonia)
Projected from a reference pathway through KEGG orthologs, so not all of it need apply to this organism.
Only part of this genome's gene assignments is listed here.
Class: Genetic Information Processing > Translation

Genes
- IT072_09085: ribonuclease III [K03685; EC 3.1.26.3]
- orn (IT072_09575): oligoribonuclease [K13288; EC 3.1.-.-]
